Fatty acid activation (endoplasmic reticular) in Homo sapiens (part 2 of 4)
Subsystem of ecModel_batch (SysBioChalmers/EnzymeConstrained_humanModels), a genome-scale metabolic model of Homo sapiens. It holds 656 reactions and 6 genes.

reaction | equation | compartment | EC | gene rule | PMID
(reversible) (No4) | 0.0095785 prot_O14975 [extracellular] + pmet_HMR_2957_REV [endoplasmic reticulum] → AMP [endoplasmic reticulum] + PPi [endoplasmic reticulum] + stearoyl-CoA [endoplasmic reticulum] | several | - | SLC27A2 | -
(reversible) (No5) | 0.0095785 prot_P33121 [extracellular] + pmet_HMR_2957_REV [endoplasmic reticulum] → AMP [endoplasmic reticulum] + PPi [endoplasmic reticulum] + stearoyl-CoA [endoplasmic reticulum] | several | - | ACSL1 | -
(reversible) (No6) | 0.0095785 prot_Q9ULC5 [extracellular] + pmet_HMR_2957_REV [endoplasmic reticulum] → AMP [endoplasmic reticulum] + PPi [endoplasmic reticulum] + stearoyl-CoA [endoplasmic reticulum] | several | - | ACSL5 | -
(No2) | 0.01462 prot_P49753 [extracellular] + pmet_HMR_2957 [endoplasmic reticulum] → ATP [endoplasmic reticulum] + CoA [endoplasmic reticulum] + stearate [endoplasmic reticulum] | several | - | ACOT2 | -
(No3) | 0.00023148 prot_O95573 [extracellular] + pmet_HMR_2957 [endoplasmic reticulum] → ATP [endoplasmic reticulum] + CoA [endoplasmic reticulum] + stearate [endoplasmic reticulum] | several | - | ACSL3 | -
(No4) | 0.00023148 prot_O14975 [extracellular] + pmet_HMR_2957 [endoplasmic reticulum] → ATP [endoplasmic reticulum] + CoA [endoplasmic reticulum] + stearate [endoplasmic reticulum] | several | - | SLC27A2 | -
(No5) | 0.00023148 prot_P33121 [extracellular] + pmet_HMR_2957 [endoplasmic reticulum] → ATP [endoplasmic reticulum] + CoA [endoplasmic reticulum] + stearate [endoplasmic reticulum] | several | - | ACSL1 | -
(No6) | 0.00023148 prot_Q9ULC5 [extracellular] + pmet_HMR_2957 [endoplasmic reticulum] → ATP [endoplasmic reticulum] + CoA [endoplasmic reticulum] + stearate [endoplasmic reticulum] | several | - | ACSL5 | -
(arm) | (9E)-octadecenoyl-CoA + AMP + PPi → pmet_HMR_2961 | endoplasmic reticulum | - | ACSL4 or ACSL3 or SLC27A2 or ACSL1 or ACSL5 | -
(No1) | 0.00023148 prot_O60488 [extracellular] + pmet_HMR_2961 [endoplasmic reticulum] → ATP [endoplasmic reticulum] + CoA [endoplasmic reticulum] + elaidate [endoplasmic reticulum] | several | - | ACSL4 | -
(reversible) (arm) | ATP + CoA + elaidate → pmet_HMR_2961_REV | endoplasmic reticulum | - | ACSL4 or ACSL3 or SLC27A2 or ACSL1 or ACSL5 | -
(reversible) (No1) | 0.0095785 prot_O60488 [extracellular] + pmet_HMR_2961_REV [endoplasmic reticulum] → (9E)-octadecenoyl-CoA [endoplasmic reticulum] + AMP [endoplasmic reticulum] + PPi [endoplasmic reticulum] | several | - | ACSL4 | -
(reversible) (No2) | 0.0095785 prot_O95573 [extracellular] + pmet_HMR_2961_REV [endoplasmic reticulum] → (9E)-octadecenoyl-CoA [endoplasmic reticulum] + AMP [endoplasmic reticulum] + PPi [endoplasmic reticulum] | several | - | ACSL3 | -
(reversible) (No3) | 0.0095785 prot_O14975 [extracellular] + pmet_HMR_2961_REV [endoplasmic reticulum] → (9E)-octadecenoyl-CoA [endoplasmic reticulum] + AMP [endoplasmic reticulum] + PPi [endoplasmic reticulum] | several | - | SLC27A2 | -
(reversible) (No4) | 0.0095785 prot_P33121 [extracellular] + pmet_HMR_2961_REV [endoplasmic reticulum] → (9E)-octadecenoyl-CoA [endoplasmic reticulum] + AMP [endoplasmic reticulum] + PPi [endoplasmic reticulum] | several | - | ACSL1 | -
(reversible) (No5) | 0.0095785 prot_Q9ULC5 [extracellular] + pmet_HMR_2961_REV [endoplasmic reticulum] → (9E)-octadecenoyl-CoA [endoplasmic reticulum] + AMP [endoplasmic reticulum] + PPi [endoplasmic reticulum] | several | - | ACSL5 | -
(No2) | 0.00023148 prot_O95573 [extracellular] + pmet_HMR_2961 [endoplasmic reticulum] → ATP [endoplasmic reticulum] + CoA [endoplasmic reticulum] + elaidate [endoplasmic reticulum] | several | - | ACSL3 | -
(No3) | 0.00023148 prot_O14975 [extracellular] + pmet_HMR_2961 [endoplasmic reticulum] → ATP [endoplasmic reticulum] + CoA [endoplasmic reticulum] + elaidate [endoplasmic reticulum] | several | - | SLC27A2 | -
(No4) | 0.00023148 prot_P33121 [extracellular] + pmet_HMR_2961 [endoplasmic reticulum] → ATP [endoplasmic reticulum] + CoA [endoplasmic reticulum] + elaidate [endoplasmic reticulum] | several | - | ACSL1 | -
(No5) | 0.00023148 prot_Q9ULC5 [extracellular] + pmet_HMR_2961 [endoplasmic reticulum] → ATP [endoplasmic reticulum] + CoA [endoplasmic reticulum] + elaidate [endoplasmic reticulum] | several | - | ACSL5 | -
(arm) | (13Z)-octadecenoic acid + ATP + CoA → pmet_HMR_2962 | endoplasmic reticulum | - | ACSL4 or ACSL3 or SLC27A2 or ACSL1 or ACSL5 | -
(No1) | 0.0095785 prot_O60488 [extracellular] + pmet_HMR_2962 [endoplasmic reticulum] → (13Z)-octadecenoyl-CoA [endoplasmic reticulum] + AMP [endoplasmic reticulum] + PPi [endoplasmic reticulum] | several | - | ACSL4 | -
(reversible) (arm) | (13Z)-octadecenoyl-CoA + AMP + PPi → pmet_HMR_2962_REV | endoplasmic reticulum | - | ACSL4 or ACSL3 or SLC27A2 or ACSL1 or ACSL5 | -
(reversible) (No1) | 0.00023148 prot_O60488 [extracellular] + pmet_HMR_2962_REV [endoplasmic reticulum] → (13Z)-octadecenoic acid [endoplasmic reticulum] + ATP [endoplasmic reticulum] + CoA [endoplasmic reticulum] | several | - | ACSL4 | -
(reversible) (No2) | 0.00023148 prot_O95573 [extracellular] + pmet_HMR_2962_REV [endoplasmic reticulum] → (13Z)-octadecenoic acid [endoplasmic reticulum] + ATP [endoplasmic reticulum] + CoA [endoplasmic reticulum] | several | - | ACSL3 | -
(reversible) (No3) | 0.00023148 prot_O14975 [extracellular] + pmet_HMR_2962_REV [endoplasmic reticulum] → (13Z)-octadecenoic acid [endoplasmic reticulum] + ATP [endoplasmic reticulum] + CoA [endoplasmic reticulum] | several | - | SLC27A2 | -
(reversible) (No4) | 0.00023148 prot_P33121 [extracellular] + pmet_HMR_2962_REV [endoplasmic reticulum] → (13Z)-octadecenoic acid [endoplasmic reticulum] + ATP [endoplasmic reticulum] + CoA [endoplasmic reticulum] | several | - | ACSL1 | -
(reversible) (No5) | 0.00023148 prot_Q9ULC5 [extracellular] + pmet_HMR_2962_REV [endoplasmic reticulum] → (13Z)-octadecenoic acid [endoplasmic reticulum] + ATP [endoplasmic reticulum] + CoA [endoplasmic reticulum] | several | - | ACSL5 | -
(No2) | 0.0095785 prot_O95573 [extracellular] + pmet_HMR_2962 [endoplasmic reticulum] → (13Z)-octadecenoyl-CoA [endoplasmic reticulum] + AMP [endoplasmic reticulum] + PPi [endoplasmic reticulum] | several | - | ACSL3 | -
(No3) | 0.0095785 prot_O14975 [extracellular] + pmet_HMR_2962 [endoplasmic reticulum] → (13Z)-octadecenoyl-CoA [endoplasmic reticulum] + AMP [endoplasmic reticulum] + PPi [endoplasmic reticulum] | several | - | SLC27A2 | -
(No4) | 0.0095785 prot_P33121 [extracellular] + pmet_HMR_2962 [endoplasmic reticulum] → (13Z)-octadecenoyl-CoA [endoplasmic reticulum] + AMP [endoplasmic reticulum] + PPi [endoplasmic reticulum] | several | - | ACSL1 | -
(No5) | 0.0095785 prot_Q9ULC5 [extracellular] + pmet_HMR_2962 [endoplasmic reticulum] → (13Z)-octadecenoyl-CoA [endoplasmic reticulum] + AMP [endoplasmic reticulum] + PPi [endoplasmic reticulum] | several | - | ACSL5 | -
(arm) | AMP + cis-vaccenoyl-CoA + PPi → pmet_HMR_2963 | endoplasmic reticulum | - | ACSL4 or ACSL3 or SLC27A2 or ACSL1 or ACSL5 | -
(No1) | 0.00023148 prot_O60488 [extracellular] + pmet_HMR_2963 [endoplasmic reticulum] → ATP [endoplasmic reticulum] + cis-vaccenic acid [endoplasmic reticulum] + CoA [endoplasmic reticulum] | several | - | ACSL4 | -
(reversible) (arm) | ATP + cis-vaccenic acid + CoA → pmet_HMR_2963_REV | endoplasmic reticulum | - | ACSL4 or ACSL3 or SLC27A2 or ACSL1 or ACSL5 | -
(reversible) (No1) | 0.0095785 prot_O60488 [extracellular] + pmet_HMR_2963_REV [endoplasmic reticulum] → AMP [endoplasmic reticulum] + cis-vaccenoyl-CoA [endoplasmic reticulum] + PPi [endoplasmic reticulum] | several | - | ACSL4 | -
(reversible) (No2) | 0.0095785 prot_O95573 [extracellular] + pmet_HMR_2963_REV [endoplasmic reticulum] → AMP [endoplasmic reticulum] + cis-vaccenoyl-CoA [endoplasmic reticulum] + PPi [endoplasmic reticulum] | several | - | ACSL3 | -
(reversible) (No3) | 0.0095785 prot_O14975 [extracellular] + pmet_HMR_2963_REV [endoplasmic reticulum] → AMP [endoplasmic reticulum] + cis-vaccenoyl-CoA [endoplasmic reticulum] + PPi [endoplasmic reticulum] | several | - | SLC27A2 | -
(reversible) (No4) | 0.0095785 prot_P33121 [extracellular] + pmet_HMR_2963_REV [endoplasmic reticulum] → AMP [endoplasmic reticulum] + cis-vaccenoyl-CoA [endoplasmic reticulum] + PPi [endoplasmic reticulum] | several | - | ACSL1 | -
(reversible) (No5) | 0.0095785 prot_Q9ULC5 [extracellular] + pmet_HMR_2963_REV [endoplasmic reticulum] → AMP [endoplasmic reticulum] + cis-vaccenoyl-CoA [endoplasmic reticulum] + PPi [endoplasmic reticulum] | several | - | ACSL5 | -
(No2) | 0.00023148 prot_O95573 [extracellular] + pmet_HMR_2963 [endoplasmic reticulum] → ATP [endoplasmic reticulum] + cis-vaccenic acid [endoplasmic reticulum] + CoA [endoplasmic reticulum] | several | - | ACSL3 | -
(No3) | 0.00023148 prot_O14975 [extracellular] + pmet_HMR_2963 [endoplasmic reticulum] → ATP [endoplasmic reticulum] + cis-vaccenic acid [endoplasmic reticulum] + CoA [endoplasmic reticulum] | several | - | SLC27A2 | -
(No4) | 0.00023148 prot_P33121 [extracellular] + pmet_HMR_2963 [endoplasmic reticulum] → ATP [endoplasmic reticulum] + cis-vaccenic acid [endoplasmic reticulum] + CoA [endoplasmic reticulum] | several | - | ACSL1 | -
(No5) | 0.00023148 prot_Q9ULC5 [extracellular] + pmet_HMR_2963 [endoplasmic reticulum] → ATP [endoplasmic reticulum] + cis-vaccenic acid [endoplasmic reticulum] + CoA [endoplasmic reticulum] | several | - | ACSL5 | -
(arm) | (6Z,9Z)-octadecadienoic acid + ATP + CoA → pmet_HMR_2964 | endoplasmic reticulum | - | ACSL4 or ACSL3 or SLC27A2 or ACSL1 or ACSL5 | -
(No1) | 0.0095785 prot_O60488 [extracellular] + pmet_HMR_2964 [endoplasmic reticulum] → (6Z,9Z)-octadecadienoyl-CoA [endoplasmic reticulum] + AMP [endoplasmic reticulum] + PPi [endoplasmic reticulum] | several | - | ACSL4 | -
(reversible) (arm) | (6Z,9Z)-octadecadienoyl-CoA + AMP + PPi → pmet_HMR_2964_REV | endoplasmic reticulum | - | ACSL4 or ACSL3 or SLC27A2 or ACSL1 or ACSL5 | -
(reversible) (No1) | 0.00023148 prot_O60488 [extracellular] + pmet_HMR_2964_REV [endoplasmic reticulum] → (6Z,9Z)-octadecadienoic acid [endoplasmic reticulum] + ATP [endoplasmic reticulum] + CoA [endoplasmic reticulum] | several | - | ACSL4 | -
(reversible) (No2) | 0.00023148 prot_O95573 [extracellular] + pmet_HMR_2964_REV [endoplasmic reticulum] → (6Z,9Z)-octadecadienoic acid [endoplasmic reticulum] + ATP [endoplasmic reticulum] + CoA [endoplasmic reticulum] | several | - | ACSL3 | -
(reversible) (No3) | 0.00023148 prot_O14975 [extracellular] + pmet_HMR_2964_REV [endoplasmic reticulum] → (6Z,9Z)-octadecadienoic acid [endoplasmic reticulum] + ATP [endoplasmic reticulum] + CoA [endoplasmic reticulum] | several | - | SLC27A2 | -
(reversible) (No4) | 0.00023148 prot_P33121 [extracellular] + pmet_HMR_2964_REV [endoplasmic reticulum] → (6Z,9Z)-octadecadienoic acid [endoplasmic reticulum] + ATP [endoplasmic reticulum] + CoA [endoplasmic reticulum] | several | - | ACSL1 | -
(reversible) (No5) | 0.00023148 prot_Q9ULC5 [extracellular] + pmet_HMR_2964_REV [endoplasmic reticulum] → (6Z,9Z)-octadecadienoic acid [endoplasmic reticulum] + ATP [endoplasmic reticulum] + CoA [endoplasmic reticulum] | several | - | ACSL5 | -
(No2) | 0.0095785 prot_O95573 [extracellular] + pmet_HMR_2964 [endoplasmic reticulum] → (6Z,9Z)-octadecadienoyl-CoA [endoplasmic reticulum] + AMP [endoplasmic reticulum] + PPi [endoplasmic reticulum] | several | - | ACSL3 | -
(No3) | 0.0095785 prot_O14975 [extracellular] + pmet_HMR_2964 [endoplasmic reticulum] → (6Z,9Z)-octadecadienoyl-CoA [endoplasmic reticulum] + AMP [endoplasmic reticulum] + PPi [endoplasmic reticulum] | several | - | SLC27A2 | -
(No4) | 0.0095785 prot_P33121 [extracellular] + pmet_HMR_2964 [endoplasmic reticulum] → (6Z,9Z)-octadecadienoyl-CoA [endoplasmic reticulum] + AMP [endoplasmic reticulum] + PPi [endoplasmic reticulum] | several | - | ACSL1 | -
(No5) | 0.0095785 prot_Q9ULC5 [extracellular] + pmet_HMR_2964 [endoplasmic reticulum] → (6Z,9Z)-octadecadienoyl-CoA [endoplasmic reticulum] + AMP [endoplasmic reticulum] + PPi [endoplasmic reticulum] | several | - | ACSL5 | -
(arm) | AMP + nonadecanoyl-CoA + PPi → pmet_HMR_2965 | endoplasmic reticulum | - | ACSL4 or ACSL3 or SLC27A2 or ACSL1 or ACSL5 | -
(No1) | 0.00023148 prot_O60488 [extracellular] + pmet_HMR_2965 [endoplasmic reticulum] → ATP [endoplasmic reticulum] + CoA [endoplasmic reticulum] + nonadecylic acid [endoplasmic reticulum] | several | - | ACSL4 | -
(reversible) (arm) | ATP + CoA + nonadecylic acid → pmet_HMR_2965_REV | endoplasmic reticulum | - | ACSL4 or ACSL3 or SLC27A2 or ACSL1 or ACSL5 | -
(reversible) (No1) | 0.0095785 prot_O60488 [extracellular] + pmet_HMR_2965_REV [endoplasmic reticulum] → AMP [endoplasmic reticulum] + nonadecanoyl-CoA [endoplasmic reticulum] + PPi [endoplasmic reticulum] | several | - | ACSL4 | -
(reversible) (No2) | 0.0095785 prot_O95573 [extracellular] + pmet_HMR_2965_REV [endoplasmic reticulum] → AMP [endoplasmic reticulum] + nonadecanoyl-CoA [endoplasmic reticulum] + PPi [endoplasmic reticulum] | several | - | ACSL3 | -
(reversible) (No3) | 0.0095785 prot_O14975 [extracellular] + pmet_HMR_2965_REV [endoplasmic reticulum] → AMP [endoplasmic reticulum] + nonadecanoyl-CoA [endoplasmic reticulum] + PPi [endoplasmic reticulum] | several | - | SLC27A2 | -
(reversible) (No4) | 0.0095785 prot_P33121 [extracellular] + pmet_HMR_2965_REV [endoplasmic reticulum] → AMP [endoplasmic reticulum] + nonadecanoyl-CoA [endoplasmic reticulum] + PPi [endoplasmic reticulum] | several | - | ACSL1 | -
(reversible) (No5) | 0.0095785 prot_Q9ULC5 [extracellular] + pmet_HMR_2965_REV [endoplasmic reticulum] → AMP [endoplasmic reticulum] + nonadecanoyl-CoA [endoplasmic reticulum] + PPi [endoplasmic reticulum] | several | - | ACSL5 | -
(No2) | 0.00023148 prot_O95573 [extracellular] + pmet_HMR_2965 [endoplasmic reticulum] → ATP [endoplasmic reticulum] + CoA [endoplasmic reticulum] + nonadecylic acid [endoplasmic reticulum] | several | - | ACSL3 | -
(No3) | 0.00023148 prot_O14975 [extracellular] + pmet_HMR_2965 [endoplasmic reticulum] → ATP [endoplasmic reticulum] + CoA [endoplasmic reticulum] + nonadecylic acid [endoplasmic reticulum] | several | - | SLC27A2 | -
(No4) | 0.00023148 prot_P33121 [extracellular] + pmet_HMR_2965 [endoplasmic reticulum] → ATP [endoplasmic reticulum] + CoA [endoplasmic reticulum] + nonadecylic acid [endoplasmic reticulum] | several | - | ACSL1 | -
(No5) | 0.00023148 prot_Q9ULC5 [extracellular] + pmet_HMR_2965 [endoplasmic reticulum] → ATP [endoplasmic reticulum] + CoA [endoplasmic reticulum] + nonadecylic acid [endoplasmic reticulum] | several | - | ACSL5 | -
(arm) | AMP + eicosanoyl-CoA + PPi → pmet_HMR_2966 | endoplasmic reticulum | - | ACSL4 or ACSL3 or SLC27A2 or ACSL1 or ACSL5 | -
(No1) | 0.00023148 prot_O60488 [extracellular] + pmet_HMR_2966 [endoplasmic reticulum] → ATP [endoplasmic reticulum] + CoA [endoplasmic reticulum] + eicosanoate [endoplasmic reticulum] | several | - | ACSL4 | -
(reversible) (arm) | ATP + CoA + eicosanoate → pmet_HMR_2966_REV | endoplasmic reticulum | - | ACSL4 or ACSL3 or SLC27A2 or ACSL1 or ACSL5 | -
(reversible) (No1) | 0.0095785 prot_O60488 [extracellular] + pmet_HMR_2966_REV [endoplasmic reticulum] → AMP [endoplasmic reticulum] + eicosanoyl-CoA [endoplasmic reticulum] + PPi [endoplasmic reticulum] | several | - | ACSL4 | -
(reversible) (No2) | 0.0095785 prot_O95573 [extracellular] + pmet_HMR_2966_REV [endoplasmic reticulum] → AMP [endoplasmic reticulum] + eicosanoyl-CoA [endoplasmic reticulum] + PPi [endoplasmic reticulum] | several | - | ACSL3 | -
(reversible) (No3) | 0.0095785 prot_O14975 [extracellular] + pmet_HMR_2966_REV [endoplasmic reticulum] → AMP [endoplasmic reticulum] + eicosanoyl-CoA [endoplasmic reticulum] + PPi [endoplasmic reticulum] | several | - | SLC27A2 | -
(reversible) (No4) | 0.0095785 prot_P33121 [extracellular] + pmet_HMR_2966_REV [endoplasmic reticulum] → AMP [endoplasmic reticulum] + eicosanoyl-CoA [endoplasmic reticulum] + PPi [endoplasmic reticulum] | several | - | ACSL1 | -
(reversible) (No5) | 0.0095785 prot_Q9ULC5 [extracellular] + pmet_HMR_2966_REV [endoplasmic reticulum] → AMP [endoplasmic reticulum] + eicosanoyl-CoA [endoplasmic reticulum] + PPi [endoplasmic reticulum] | several | - | ACSL5 | -
(No2) | 0.00023148 prot_O95573 [extracellular] + pmet_HMR_2966 [endoplasmic reticulum] → ATP [endoplasmic reticulum] + CoA [endoplasmic reticulum] + eicosanoate [endoplasmic reticulum] | several | - | ACSL3 | -
(No3) | 0.00023148 prot_O14975 [extracellular] + pmet_HMR_2966 [endoplasmic reticulum] → ATP [endoplasmic reticulum] + CoA [endoplasmic reticulum] + eicosanoate [endoplasmic reticulum] | several | - | SLC27A2 | -
(No4) | 0.00023148 prot_P33121 [extracellular] + pmet_HMR_2966 [endoplasmic reticulum] → ATP [endoplasmic reticulum] + CoA [endoplasmic reticulum] + eicosanoate [endoplasmic reticulum] | several | - | ACSL1 | -
(No5) | 0.00023148 prot_Q9ULC5 [extracellular] + pmet_HMR_2966 [endoplasmic reticulum] → ATP [endoplasmic reticulum] + CoA [endoplasmic reticulum] + eicosanoate [endoplasmic reticulum] | several | - | ACSL5 | -
(arm) | (11Z)-eicosenoyl-CoA + AMP + PPi → pmet_HMR_2967 | endoplasmic reticulum | - | ACSL4 or ACSL3 or SLC27A2 or ACSL1 or ACSL5 | -
(No1) | 0.00023148 prot_O60488 [extracellular] + pmet_HMR_2967 [endoplasmic reticulum] → ATP [endoplasmic reticulum] + cis-gondoic acid [endoplasmic reticulum] + CoA [endoplasmic reticulum] | several | - | ACSL4 | -
(reversible) (arm) | ATP + cis-gondoic acid + CoA → pmet_HMR_2967_REV | endoplasmic reticulum | - | ACSL4 or ACSL3 or SLC27A2 or ACSL1 or ACSL5 | -
(reversible) (No1) | 0.0095785 prot_O60488 [extracellular] + pmet_HMR_2967_REV [endoplasmic reticulum] → (11Z)-eicosenoyl-CoA [endoplasmic reticulum] + AMP [endoplasmic reticulum] + PPi [endoplasmic reticulum] | several | - | ACSL4 | -
(reversible) (No2) | 0.0095785 prot_O95573 [extracellular] + pmet_HMR_2967_REV [endoplasmic reticulum] → (11Z)-eicosenoyl-CoA [endoplasmic reticulum] + AMP [endoplasmic reticulum] + PPi [endoplasmic reticulum] | several | - | ACSL3 | -
(reversible) (No3) | 0.0095785 prot_O14975 [extracellular] + pmet_HMR_2967_REV [endoplasmic reticulum] → (11Z)-eicosenoyl-CoA [endoplasmic reticulum] + AMP [endoplasmic reticulum] + PPi [endoplasmic reticulum] | several | - | SLC27A2 | -
(reversible) (No4) | 0.0095785 prot_P33121 [extracellular] + pmet_HMR_2967_REV [endoplasmic reticulum] → (11Z)-eicosenoyl-CoA [endoplasmic reticulum] + AMP [endoplasmic reticulum] + PPi [endoplasmic reticulum] | several | - | ACSL1 | -
(reversible) (No5) | 0.0095785 prot_Q9ULC5 [extracellular] + pmet_HMR_2967_REV [endoplasmic reticulum] → (11Z)-eicosenoyl-CoA [endoplasmic reticulum] + AMP [endoplasmic reticulum] + PPi [endoplasmic reticulum] | several | - | ACSL5 | -
(No2) | 0.00023148 prot_O95573 [extracellular] + pmet_HMR_2967 [endoplasmic reticulum] → ATP [endoplasmic reticulum] + cis-gondoic acid [endoplasmic reticulum] + CoA [endoplasmic reticulum] | several | - | ACSL3 | -
(No3) | 0.00023148 prot_O14975 [extracellular] + pmet_HMR_2967 [endoplasmic reticulum] → ATP [endoplasmic reticulum] + cis-gondoic acid [endoplasmic reticulum] + CoA [endoplasmic reticulum] | several | - | SLC27A2 | -
(No4) | 0.00023148 prot_P33121 [extracellular] + pmet_HMR_2967 [endoplasmic reticulum] → ATP [endoplasmic reticulum] + cis-gondoic acid [endoplasmic reticulum] + CoA [endoplasmic reticulum] | several | - | ACSL1 | -
(No5) | 0.00023148 prot_Q9ULC5 [extracellular] + pmet_HMR_2967 [endoplasmic reticulum] → ATP [endoplasmic reticulum] + cis-gondoic acid [endoplasmic reticulum] + CoA [endoplasmic reticulum] | several | - | ACSL5 | -
(arm) | (13Z)-eicosenoic acid + ATP + CoA → pmet_HMR_2968 | endoplasmic reticulum | - | ACSL4 or ACSL3 or SLC27A2 or ACSL1 or ACSL5 | -
(No1) | 0.0095785 prot_O60488 [extracellular] + pmet_HMR_2968 [endoplasmic reticulum] → (13Z)-eicosenoyl-CoA [endoplasmic reticulum] + AMP [endoplasmic reticulum] + PPi [endoplasmic reticulum] | several | - | ACSL4 | -
(reversible) (arm) | (13Z)-eicosenoyl-CoA + AMP + PPi → pmet_HMR_2968_REV | endoplasmic reticulum | - | ACSL4 or ACSL3 or SLC27A2 or ACSL1 or ACSL5 | -
(reversible) (No1) | 0.00023148 prot_O60488 [extracellular] + pmet_HMR_2968_REV [endoplasmic reticulum] → (13Z)-eicosenoic acid [endoplasmic reticulum] + ATP [endoplasmic reticulum] + CoA [endoplasmic reticulum] | several | - | ACSL4 | -
(reversible) (No2) | 0.00023148 prot_O95573 [extracellular] + pmet_HMR_2968_REV [endoplasmic reticulum] → (13Z)-eicosenoic acid [endoplasmic reticulum] + ATP [endoplasmic reticulum] + CoA [endoplasmic reticulum] | several | - | ACSL3 | -
(reversible) (No3) | 0.00023148 prot_O14975 [extracellular] + pmet_HMR_2968_REV [endoplasmic reticulum] → (13Z)-eicosenoic acid [endoplasmic reticulum] + ATP [endoplasmic reticulum] + CoA [endoplasmic reticulum] | several | - | SLC27A2 | -
(reversible) (No4) | 0.00023148 prot_P33121 [extracellular] + pmet_HMR_2968_REV [endoplasmic reticulum] → (13Z)-eicosenoic acid [endoplasmic reticulum] + ATP [endoplasmic reticulum] + CoA [endoplasmic reticulum] | several | - | ACSL1 | -
(reversible) (No5) | 0.00023148 prot_Q9ULC5 [extracellular] + pmet_HMR_2968_REV [endoplasmic reticulum] → (13Z)-eicosenoic acid [endoplasmic reticulum] + ATP [endoplasmic reticulum] + CoA [endoplasmic reticulum] | several | - | ACSL5 | -
(No2) | 0.0095785 prot_O95573 [extracellular] + pmet_HMR_2968 [endoplasmic reticulum] → (13Z)-eicosenoyl-CoA [endoplasmic reticulum] + AMP [endoplasmic reticulum] + PPi [endoplasmic reticulum] | several | - | ACSL3 | -
(No3) | 0.0095785 prot_O14975 [extracellular] + pmet_HMR_2968 [endoplasmic reticulum] → (13Z)-eicosenoyl-CoA [endoplasmic reticulum] + AMP [endoplasmic reticulum] + PPi [endoplasmic reticulum] | several | - | SLC27A2 | -
(No4) | 0.0095785 prot_P33121 [extracellular] + pmet_HMR_2968 [endoplasmic reticulum] → (13Z)-eicosenoyl-CoA [endoplasmic reticulum] + AMP [endoplasmic reticulum] + PPi [endoplasmic reticulum] | several | - | ACSL1 | -
(No5) | 0.0095785 prot_Q9ULC5 [extracellular] + pmet_HMR_2968 [endoplasmic reticulum] → (13Z)-eicosenoyl-CoA [endoplasmic reticulum] + AMP [endoplasmic reticulum] + PPi [endoplasmic reticulum] | several | - | ACSL5 | -
(arm) | 9-eicosenoic acid + ATP + CoA → pmet_HMR_2969 | endoplasmic reticulum | - | ACSL4 or ACSL3 or SLC27A2 or ACSL1 or ACSL5 | -
(No1) | 0.0095785 prot_O60488 [extracellular] + pmet_HMR_2969 [endoplasmic reticulum] → 9-eicosenoyl-CoA [endoplasmic reticulum] + AMP [endoplasmic reticulum] + PPi [endoplasmic reticulum] | several | - | ACSL4 | -
(reversible) (arm) | 9-eicosenoyl-CoA + AMP + PPi → pmet_HMR_2969_REV | endoplasmic reticulum | - | ACSL4 or ACSL3 or SLC27A2 or ACSL1 or ACSL5 | -
(reversible) (No1) | 0.00023148 prot_O60488 [extracellular] + pmet_HMR_2969_REV [endoplasmic reticulum] → 9-eicosenoic acid [endoplasmic reticulum] + ATP [endoplasmic reticulum] + CoA [endoplasmic reticulum] | several | - | ACSL4 | -
(reversible) (No2) | 0.00023148 prot_O95573 [extracellular] + pmet_HMR_2969_REV [endoplasmic reticulum] → 9-eicosenoic acid [endoplasmic reticulum] + ATP [endoplasmic reticulum] + CoA [endoplasmic reticulum] | several | - | ACSL3 | -
(reversible) (No3) | 0.00023148 prot_O14975 [extracellular] + pmet_HMR_2969_REV [endoplasmic reticulum] → 9-eicosenoic acid [endoplasmic reticulum] + ATP [endoplasmic reticulum] + CoA [endoplasmic reticulum] | several | - | SLC27A2 | -
(reversible) (No4) | 0.00023148 prot_P33121 [extracellular] + pmet_HMR_2969_REV [endoplasmic reticulum] → 9-eicosenoic acid [endoplasmic reticulum] + ATP [endoplasmic reticulum] + CoA [endoplasmic reticulum] | several | - | ACSL1 | -
(reversible) (No5) | 0.00023148 prot_Q9ULC5 [extracellular] + pmet_HMR_2969_REV [endoplasmic reticulum] → 9-eicosenoic acid [endoplasmic reticulum] + ATP [endoplasmic reticulum] + CoA [endoplasmic reticulum] | several | - | ACSL5 | -
(No2) | 0.0095785 prot_O95573 [extracellular] + pmet_HMR_2969 [endoplasmic reticulum] → 9-eicosenoyl-CoA [endoplasmic reticulum] + AMP [endoplasmic reticulum] + PPi [endoplasmic reticulum] | several | - | ACSL3 | -
(No3) | 0.0095785 prot_O14975 [extracellular] + pmet_HMR_2969 [endoplasmic reticulum] → 9-eicosenoyl-CoA [endoplasmic reticulum] + AMP [endoplasmic reticulum] + PPi [endoplasmic reticulum] | several | - | SLC27A2 | -
(No4) | 0.0095785 prot_P33121 [extracellular] + pmet_HMR_2969 [endoplasmic reticulum] → 9-eicosenoyl-CoA [endoplasmic reticulum] + AMP [endoplasmic reticulum] + PPi [endoplasmic reticulum] | several | - | ACSL1 | -
(No5) | 0.0095785 prot_Q9ULC5 [extracellular] + pmet_HMR_2969 [endoplasmic reticulum] → 9-eicosenoyl-CoA [endoplasmic reticulum] + AMP [endoplasmic reticulum] + PPi [endoplasmic reticulum] | several | - | ACSL5 | -
(arm) | (8Z,11Z)-eicosadienoyl-CoA + AMP + PPi → pmet_HMR_2970 | endoplasmic reticulum | - | ACSL4 or ACSL3 or SLC27A2 or ACSL1 or ACSL5 | -
(No1) | 0.00023148 prot_O60488 [extracellular] + pmet_HMR_2970 [endoplasmic reticulum] → 8,11-eicosadienoic acid [endoplasmic reticulum] + ATP [endoplasmic reticulum] + CoA [endoplasmic reticulum] | several | - | ACSL4 | -
(reversible) (arm) | 8,11-eicosadienoic acid + ATP + CoA → pmet_HMR_2970_REV | endoplasmic reticulum | - | ACSL4 or ACSL3 or SLC27A2 or ACSL1 or ACSL5 | -
(reversible) (No1) | 0.0095785 prot_O60488 [extracellular] + pmet_HMR_2970_REV [endoplasmic reticulum] → (8Z,11Z)-eicosadienoyl-CoA [endoplasmic reticulum] + AMP [endoplasmic reticulum] + PPi [endoplasmic reticulum] | several | - | ACSL4 | -
(reversible) (No2) | 0.0095785 prot_O95573 [extracellular] + pmet_HMR_2970_REV [endoplasmic reticulum] → (8Z,11Z)-eicosadienoyl-CoA [endoplasmic reticulum] + AMP [endoplasmic reticulum] + PPi [endoplasmic reticulum] | several | - | ACSL3 | -
(reversible) (No3) | 0.0095785 prot_O14975 [extracellular] + pmet_HMR_2970_REV [endoplasmic reticulum] → (8Z,11Z)-eicosadienoyl-CoA [endoplasmic reticulum] + AMP [endoplasmic reticulum] + PPi [endoplasmic reticulum] | several | - | SLC27A2 | -
(reversible) (No4) | 0.0095785 prot_P33121 [extracellular] + pmet_HMR_2970_REV [endoplasmic reticulum] → (8Z,11Z)-eicosadienoyl-CoA [endoplasmic reticulum] + AMP [endoplasmic reticulum] + PPi [endoplasmic reticulum] | several | - | ACSL1 | -
(reversible) (No5) | 0.0095785 prot_Q9ULC5 [extracellular] + pmet_HMR_2970_REV [endoplasmic reticulum] → (8Z,11Z)-eicosadienoyl-CoA [endoplasmic reticulum] + AMP [endoplasmic reticulum] + PPi [endoplasmic reticulum] | several | - | ACSL5 | -
(No2) | 0.00023148 prot_O95573 [extracellular] + pmet_HMR_2970 [endoplasmic reticulum] → 8,11-eicosadienoic acid [endoplasmic reticulum] + ATP [endoplasmic reticulum] + CoA [endoplasmic reticulum] | several | - | ACSL3 | -
(No3) | 0.00023148 prot_O14975 [extracellular] + pmet_HMR_2970 [endoplasmic reticulum] → 8,11-eicosadienoic acid [endoplasmic reticulum] + ATP [endoplasmic reticulum] + CoA [endoplasmic reticulum] | several | - | SLC27A2 | -
(No4) | 0.00023148 prot_P33121 [extracellular] + pmet_HMR_2970 [endoplasmic reticulum] → 8,11-eicosadienoic acid [endoplasmic reticulum] + ATP [endoplasmic reticulum] + CoA [endoplasmic reticulum] | several | - | ACSL1 | -
(No5) | 0.00023148 prot_Q9ULC5 [extracellular] + pmet_HMR_2970 [endoplasmic reticulum] → 8,11-eicosadienoic acid [endoplasmic reticulum] + ATP [endoplasmic reticulum] + CoA [endoplasmic reticulum] | several | - | ACSL5 | -
(arm) | (5Z,8Z,11Z)-eicosatrienoyl-CoA + AMP + PPi → pmet_HMR_2971 | endoplasmic reticulum | - | ACSL4 or ACSL3 or SLC27A2 or ACSL1 or ACSL5 | -
(No1) | 0.00023148 prot_O60488 [extracellular] + pmet_HMR_2971 [endoplasmic reticulum] → ATP [endoplasmic reticulum] + CoA [endoplasmic reticulum] + mead acid [endoplasmic reticulum] | several | - | ACSL4 | -
(reversible) (arm) | ATP + CoA + mead acid → pmet_HMR_2971_REV | endoplasmic reticulum | - | ACSL4 or ACSL3 or SLC27A2 or ACSL1 or ACSL5 | -
(reversible) (No1) | 0.0095785 prot_O60488 [extracellular] + pmet_HMR_2971_REV [endoplasmic reticulum] → (5Z,8Z,11Z)-eicosatrienoyl-CoA [endoplasmic reticulum] + AMP [endoplasmic reticulum] + PPi [endoplasmic reticulum] | several | - | ACSL4 | -
(reversible) (No2) | 0.0095785 prot_O95573 [extracellular] + pmet_HMR_2971_REV [endoplasmic reticulum] → (5Z,8Z,11Z)-eicosatrienoyl-CoA [endoplasmic reticulum] + AMP [endoplasmic reticulum] + PPi [endoplasmic reticulum] | several | - | ACSL3 | -
(reversible) (No3) | 0.0095785 prot_O14975 [extracellular] + pmet_HMR_2971_REV [endoplasmic reticulum] → (5Z,8Z,11Z)-eicosatrienoyl-CoA [endoplasmic reticulum] + AMP [endoplasmic reticulum] + PPi [endoplasmic reticulum] | several | - | SLC27A2 | -
(reversible) (No4) | 0.0095785 prot_P33121 [extracellular] + pmet_HMR_2971_REV [endoplasmic reticulum] → (5Z,8Z,11Z)-eicosatrienoyl-CoA [endoplasmic reticulum] + AMP [endoplasmic reticulum] + PPi [endoplasmic reticulum] | several | - | ACSL1 | -
(reversible) (No5) | 0.0095785 prot_Q9ULC5 [extracellular] + pmet_HMR_2971_REV [endoplasmic reticulum] → (5Z,8Z,11Z)-eicosatrienoyl-CoA [endoplasmic reticulum] + AMP [endoplasmic reticulum] + PPi [endoplasmic reticulum] | several | - | ACSL5 | -
(No2) | 0.00023148 prot_O95573 [extracellular] + pmet_HMR_2971 [endoplasmic reticulum] → ATP [endoplasmic reticulum] + CoA [endoplasmic reticulum] + mead acid [endoplasmic reticulum] | several | - | ACSL3 | -
(No3) | 0.00023148 prot_O14975 [extracellular] + pmet_HMR_2971 [endoplasmic reticulum] → ATP [endoplasmic reticulum] + CoA [endoplasmic reticulum] + mead acid [endoplasmic reticulum] | several | - | SLC27A2 | -
(No4) | 0.00023148 prot_P33121 [extracellular] + pmet_HMR_2971 [endoplasmic reticulum] → ATP [endoplasmic reticulum] + CoA [endoplasmic reticulum] + mead acid [endoplasmic reticulum] | several | - | ACSL1 | -
(No5) | 0.00023148 prot_Q9ULC5 [extracellular] + pmet_HMR_2971 [endoplasmic reticulum] → ATP [endoplasmic reticulum] + CoA [endoplasmic reticulum] + mead acid [endoplasmic reticulum] | several | - | ACSL5 | -
(arm) | AMP + heneicosanoyl-CoA + PPi → pmet_HMR_2972 | endoplasmic reticulum | - | ACSL4 or ACSL3 or SLC27A2 or ACSL1 or ACSL5 | -
(No1) | 0.00023148 prot_O60488 [extracellular] + pmet_HMR_2972 [endoplasmic reticulum] → ATP [endoplasmic reticulum] + CoA [endoplasmic reticulum] + henicosanoic acid [endoplasmic reticulum] | several | - | ACSL4 | -
(reversible) (arm) | ATP + CoA + henicosanoic acid → pmet_HMR_2972_REV | endoplasmic reticulum | - | ACSL4 or ACSL3 or SLC27A2 or ACSL1 or ACSL5 | -
(reversible) (No1) | 0.0095785 prot_O60488 [extracellular] + pmet_HMR_2972_REV [endoplasmic reticulum] → AMP [endoplasmic reticulum] + heneicosanoyl-CoA [endoplasmic reticulum] + PPi [endoplasmic reticulum] | several | - | ACSL4 | -
(reversible) (No2) | 0.0095785 prot_O95573 [extracellular] + pmet_HMR_2972_REV [endoplasmic reticulum] → AMP [endoplasmic reticulum] + heneicosanoyl-CoA [endoplasmic reticulum] + PPi [endoplasmic reticulum] | several | - | ACSL3 | -
(reversible) (No3) | 0.0095785 prot_O14975 [extracellular] + pmet_HMR_2972_REV [endoplasmic reticulum] → AMP [endoplasmic reticulum] + heneicosanoyl-CoA [endoplasmic reticulum] + PPi [endoplasmic reticulum] | several | - | SLC27A2 | -
(reversible) (No4) | 0.0095785 prot_P33121 [extracellular] + pmet_HMR_2972_REV [endoplasmic reticulum] → AMP [endoplasmic reticulum] + heneicosanoyl-CoA [endoplasmic reticulum] + PPi [endoplasmic reticulum] | several | - | ACSL1 | -
(reversible) (No5) | 0.0095785 prot_Q9ULC5 [extracellular] + pmet_HMR_2972_REV [endoplasmic reticulum] → AMP [endoplasmic reticulum] + heneicosanoyl-CoA [endoplasmic reticulum] + PPi [endoplasmic reticulum] | several | - | ACSL5 | -
(No2) | 0.00023148 prot_O95573 [extracellular] + pmet_HMR_2972 [endoplasmic reticulum] → ATP [endoplasmic reticulum] + CoA [endoplasmic reticulum] + henicosanoic acid [endoplasmic reticulum] | several | - | ACSL3 | -
(No3) | 0.00023148 prot_O14975 [extracellular] + pmet_HMR_2972 [endoplasmic reticulum] → ATP [endoplasmic reticulum] + CoA [endoplasmic reticulum] + henicosanoic acid [endoplasmic reticulum] | several | - | SLC27A2 | -
(No4) | 0.00023148 prot_P33121 [extracellular] + pmet_HMR_2972 [endoplasmic reticulum] → ATP [endoplasmic reticulum] + CoA [endoplasmic reticulum] + henicosanoic acid [endoplasmic reticulum] | several | - | ACSL1 | -
(No5) | 0.00023148 prot_Q9ULC5 [extracellular] + pmet_HMR_2972 [endoplasmic reticulum] → ATP [endoplasmic reticulum] + CoA [endoplasmic reticulum] + henicosanoic acid [endoplasmic reticulum] | several | - | ACSL5 | -
(arm) | AMP + docosanoyl-CoA + PPi → pmet_HMR_2973 | endoplasmic reticulum | - | ACSL4 or ACSL3 or SLC27A2 or ACSL1 or ACSL5 | -
(No1) | 0.00023148 prot_O60488 [extracellular] + pmet_HMR_2973 [endoplasmic reticulum] → ATP [endoplasmic reticulum] + behenic acid [endoplasmic reticulum] + CoA [endoplasmic reticulum] | several | - | ACSL4 | -
(reversible) (arm) | ATP + behenic acid + CoA → pmet_HMR_2973_REV | endoplasmic reticulum | - | ACSL4 or ACSL3 or SLC27A2 or ACSL1 or ACSL5 | -
(reversible) (No1) | 0.0095785 prot_O60488 [extracellular] + pmet_HMR_2973_REV [endoplasmic reticulum] → AMP [endoplasmic reticulum] + docosanoyl-CoA [endoplasmic reticulum] + PPi [endoplasmic reticulum] | several | - | ACSL4 | -
(reversible) (No2) | 0.0095785 prot_O95573 [extracellular] + pmet_HMR_2973_REV [endoplasmic reticulum] → AMP [endoplasmic reticulum] + docosanoyl-CoA [endoplasmic reticulum] + PPi [endoplasmic reticulum] | several | - | ACSL3 | -
(reversible) (No3) | 0.0095785 prot_O14975 [extracellular] + pmet_HMR_2973_REV [endoplasmic reticulum] → AMP [endoplasmic reticulum] + docosanoyl-CoA [endoplasmic reticulum] + PPi [endoplasmic reticulum] | several | - | SLC27A2 | -
(reversible) (No4) | 0.0095785 prot_P33121 [extracellular] + pmet_HMR_2973_REV [endoplasmic reticulum] → AMP [endoplasmic reticulum] + docosanoyl-CoA [endoplasmic reticulum] + PPi [endoplasmic reticulum] | several | - | ACSL1 | -
(reversible) (No5) | 0.0095785 prot_Q9ULC5 [extracellular] + pmet_HMR_2973_REV [endoplasmic reticulum] → AMP [endoplasmic reticulum] + docosanoyl-CoA [endoplasmic reticulum] + PPi [endoplasmic reticulum] | several | - | ACSL5 | -
(No2) | 0.00023148 prot_O95573 [extracellular] + pmet_HMR_2973 [endoplasmic reticulum] → ATP [endoplasmic reticulum] + behenic acid [endoplasmic reticulum] + CoA [endoplasmic reticulum] | several | - | ACSL3 | -
(No3) | 0.00023148 prot_O14975 [extracellular] + pmet_HMR_2973 [endoplasmic reticulum] → ATP [endoplasmic reticulum] + behenic acid [endoplasmic reticulum] + CoA [endoplasmic reticulum] | several | - | SLC27A2 | -
(No4) | 0.00023148 prot_P33121 [extracellular] + pmet_HMR_2973 [endoplasmic reticulum] → ATP [endoplasmic reticulum] + behenic acid [endoplasmic reticulum] + CoA [endoplasmic reticulum] | several | - | ACSL1 | -
(No5) | 0.00023148 prot_Q9ULC5 [extracellular] + pmet_HMR_2973 [endoplasmic reticulum] → ATP [endoplasmic reticulum] + behenic acid [endoplasmic reticulum] + CoA [endoplasmic reticulum] | several | - | ACSL5 | -
(arm) | (13Z)-docosenoyl-CoA + AMP + PPi → pmet_HMR_2974 | endoplasmic reticulum | - | ACSL4 or ACSL3 or SLC27A2 or ACSL1 or ACSL5 | -
(No1) | 0.00023148 prot_O60488 [extracellular] + pmet_HMR_2974 [endoplasmic reticulum] → ATP [endoplasmic reticulum] + cis-erucic acid [endoplasmic reticulum] + CoA [endoplasmic reticulum] | several | - | ACSL4 | -